Folate Metabolism in Neisseria meningitidis MC58
Subsystem of EMBL GEMs Neisseria meningitidis MC58, a genome-scale metabolic model of Neisseria meningitidis MC58. It holds 10 reactions and 8 genes.
The model file names no subsystems; reactions are grouped by the subsystem or pathway that their identifiers have in BiGG, VMH, KEGG or MetaCyc, so a group may be only a fragment of its pathway.

1. Formate-tetrahydrofolate ligase, EC 6.3.4.3
   ATP + Formate + 5,6,7,8-Tetrahydrofolate -> 10-Formyltetrahydrofolate + ADP + Phosphate  (cytosol)
   Genes: NP_274836.1

2. Glycolaldehyde dehydrogenase, EC 1.2.1.21
   Glycolaldehyde + H2O + NAD+ -> Glycolate + 2 H+ + NADH  (cytosol)
   Genes: NP_274962.1

3. 2-amino-4-hydroxy-6-hydroxymethyldihydropteridine diphosphokinase
   ATP + 2 Amino 4 hydroxy 6 hydroxymethyl 7 8 dihydropteridine -> AMP + H+ + 2 Amino 4 hydroxy 6 hydroxymethyl 7 8 dihydropteridine diphosphate  (cytosol)
   Genes: NP_273787.1

4. Dihydropteroate synthase, EC 2.5.1.15
   4-Aminobenzoate + 2 Amino 4 hydroxy 6 hydroxymethyl 7 8 dihydropteridine diphosphate -> Dihydropteroate + Diphosphate  (cytosol)
   Genes: NP_274695.1

5. 5,10-methylenetetrahydrofolate reductase (NADH), EC 1.5.1.20
   2 H+ + 5,10-Methylenetetrahydrofolate + NADH -> 5-Methyltetrahydrofolate + NAD+  (cytosol)
   Genes: NP_273981.1

6. 5,10-methylenetetrahydrofolate reductase (NADH), EC 1.5.1.20
   H+ + 5,10-Methylenetetrahydrofolate + NADH -> 5-Methyltetrahydrofolate + NAD+  (cytosol)
   Genes: NP_273981.1

7. Dihydrofolate reductase
   7,8-Dihydrofolate + NADP+ <-> NADPH + Folate  (cytosol)

8. Folate reductase, EC 1.5.1.3
   NADPH + Folate -> 7,8-Dihydrofolate + NADP+  (cytosol)
   Genes: NP_273358.1

9. Aminomethyltransferase, EC 2.1.2.10
   5-Formyltetrahydrofolate + H+ -> H2O + 5,10-Methenyltetrahydrofolate  (cytosol)
   Genes: NP_275087.1

10. Tetrahydrofolate aminomethyltransferase, EC 2.1.2.10
   H2O + 5,10-Methenyltetrahydrofolate -> 5-Formyltetrahydrofolate + H+  (cytosol)
   Genes: NP_274089.1

Genes: NP_274695.1, NP_273358.1, NP_275087.1, NP_274836.1, NP_274962.1, NP_273787.1, NP_273981.1, NP_274089.1